One subsystem of Stanieria-Cyanosphaera (paromita98/RECONSTRUCTION-OF-GENOME-SCALE-METABOLIC-MODEL), a genome-scale metabolic model of Stanieria cyanosphaera: 3 reactions.

reaction | equation | compartment | EC | gene rule | PMID
rxn04674 | S-Adenosyl-L-methionine + Demethylphylloquinone → H+ + S-Adenosyl-homocysteine + Vitamin K1 | cytosol | 2.1.1.163 | - | -
S-adenosylmethione:2-demthylmenaquinole methyltransferase (menaquinone 8) | S-Adenosyl-L-methionine + 2-Demethylmenaquinol 8 → H+ + S-Adenosyl-homocysteine + Menaquinol 8 | cytosol | 2.1.1.163 | - | -
RXN-9220 | S-Adenosyl-L-methionine + 2-[(2E,6E,10E,14E,18E)-3,7,11,15,19,23-hexamethyltetracosa-2,6,10,14,18,22-hexaen-1-yl]naphthalene-1,4-diol → H+ + S-Adenosyl-homocysteine + Menaquinol6 | cytosol | 2.1.1.163 | - | -

Subsystem: menaquinol-10 biosynthesis